# 2-Oxocarboxylic acid metabolism - Sesamum indicum (sesame)
KEGG pathway sind01210
Organism: Sesamum indicum (sesame) (Eukaryotes > Plants > Eudicots > Sesame family)
Projected from a reference pathway through KEGG orthologs, so not all of it need apply to this organism.
Class: Pathway map

2-Oxocarboxylic acids, also called 2-oxo acids and alpha-keto acids, are the most elementary set of metabolites that includes pyruvate (2-oxopropanoate), 2-oxobutanoate, oxaloacetate (2-oxosuccinate) and 2-oxoglutarate. This diagram illustrates the architecture of chain extension and modification reaction modules for 2-oxocarboxylic acids. The chain extension module RM001 is a tricarboxylic pathway where acetyl-CoA derived carbon is used to extend the chain length by one. The chain modification modules RM002 (including RM032) and RM033, together with a reductive amination step (RC00006 or RC00036), generate basic and branched-chain amino acids, respectively. The modification module RM030 is used in the biosynthesis of glucosinolates, a class of plant secondary metabolites, for conversion to oxime followed by addition of thio-glucose moiety. Furthermore, the chain extension from 2-oxoadipate to 2-oxosuberate is followed by coenzyme B biosynthesis in methonogenic archaea.

## Valine/isoleucine biosynthesis, pyruvate => valine / 2-oxobutanoate => isoleucine (module M00019, complete in this genome)
1) Pyruvate => (S)-2-Acetolactate. (S)-2-Acetolactate + CO2 <=> 2 Pyruvate (R00226, EC 2.2.1.6). Catalysed by acetolactate synthase I/II/III large subunit: CSR1 (105158132); acetolactate synthase I/III small subunit: 105166891, 105167154.
2) (S)-2-Acetolactate <=> 3-Hydroxy-3-methyl-2-oxobutanoic acid (R05071, EC 1.1.1.86). Catalysed by ketol-acid reductoisomerase: 105178441.
3) 3-Hydroxy-3-methyl-2-oxobutanoic acid => (R)-2,3-Dihydroxy-3-methylbutanoate. (R)-2,3-Dihydroxy-3-methylbutanoate + NADP+ <=> 3-Hydroxy-3-methyl-2-oxobutanoic acid + NADPH + H+ (R04440, EC 1.1.1.86). Catalysed by ketol-acid reductoisomerase: 105178441.
- Alternative to steps 2-3: (S)-2-Acetolactate => (R)-2,3-Dihydroxy-3-methylbutanoate. (R)-2,3-Dihydroxy-3-methylbutanoate + NADP+ <=> (S)-2-Acetolactate + NADPH + H+ (R04439, EC 1.1.1.86). Catalysed by ketol-acid reductoisomerase: 105178441.
4) (R)-2,3-Dihydroxy-3-methylbutanoate => 3-Methyl-2-oxobutanoic acid. (R)-2,3-Dihydroxy-3-methylbutanoate <=> 3-Methyl-2-oxobutanoic acid + H2O (R04441, EC 4.2.1.9). Catalysed by dihydroxy-acid dehydratase: 105158638.
5) 3-Methyl-2-oxobutanoic acid <=> L-Valine. L-Valine + 2-Oxoglutarate <=> 3-Methyl-2-oxobutanoic acid + L-Glutamate (R01214, EC 2.6.1.42). Catalysed by branched-chain amino acid aminotransferase: 105155643, 105161322, 105162194.
6) New starting compound: 2-Oxobutanoate => (S)-2-Aceto-2-hydroxybutanoate. Pyruvate + 2-Oxobutanoate <=> (S)-2-Aceto-2-hydroxybutanoate + CO2 (R08648, EC 2.2.1.6). Catalysed by acetolactate synthase I/II/III large subunit: CSR1; acetolactate synthase I/III small subunit: 105166891, 105167154.
7) (S)-2-Aceto-2-hydroxybutanoate <=> (R)-3-Hydroxy-3-methyl-2-oxopentanoate (R05069, EC 1.1.1.86). Catalysed by ketol-acid reductoisomerase: 105178441.
8) (R)-3-Hydroxy-3-methyl-2-oxopentanoate => (R)-2,3-Dihydroxy-3-methylpentanoate. (R)-2,3-Dihydroxy-3-methylpentanoate + NADP+ <=> (R)-3-Hydroxy-3-methyl-2-oxopentanoate + NADPH + H+ (R05068, EC 1.1.1.86). Catalysed by ketol-acid reductoisomerase: 105178441.
9) (R)-2,3-Dihydroxy-3-methylpentanoate => (S)-3-Methyl-2-oxopentanoic acid. (R)-2,3-Dihydroxy-3-methylpentanoate <=> (S)-3-Methyl-2-oxopentanoic acid + H2O (R05070, EC 4.2.1.9). Catalysed by dihydroxy-acid dehydratase: 105158638.
10) (S)-3-Methyl-2-oxopentanoic acid <=> L-Isoleucine. L-Isoleucine + 2-Oxoglutarate <=> (S)-3-Methyl-2-oxopentanoic acid + L-Glutamate (R02199, EC 2.6.1.42). Catalysed by branched-chain amino acid aminotransferase: 105155643, 105161322, 105162194.

## Citrate cycle, first carbon oxidation, oxaloacetate => 2-oxoglutarate (module M00010, complete in this genome)
1) Oxaloacetate + Acetyl-CoA => Citrate. Citrate + CoA <=> Acetyl-CoA + H2O + Oxaloacetate (R00351, EC 2.3.3.1). Catalysed by citrate synthase: CSY3 (105165592), 105168530, 105173380.
2) Citrate => Isocitrate. Citrate <=> cis-Aconitate + H2O (R01325, EC 4.2.1.3). Catalysed by aconitate hydratase: 105174871, 105176689, 105178516. Then: Isocitrate <=> cis-Aconitate + H2O (R01900, EC 4.2.1.3). Catalysed by aconitate hydratase: 105174871, 105176689, 105178516. Alternatively: Citrate <=> Isocitrate (R01324, EC 4.2.1.3). Catalysed by aconitate hydratase: 105174871, 105176689, 105178516.
3) Isocitrate => 2-Oxoglutarate. Isocitrate + NADP+ <=> Oxalosuccinate + NADPH + H+ (R01899, EC 1.1.1.42). Catalysed by isocitrate dehydrogenase: CICDH (105167815), 105168086, 105176349. Then: Oxalosuccinate <=> 2-Oxoglutarate + CO2 (R00268, EC 1.1.1.42). Catalysed by isocitrate dehydrogenase: CICDH, 105168086, 105176349. Alternatively: Isocitrate + NADP+ <=> 2-Oxoglutarate + CO2 + NADPH + H+ (R00267, EC 1.1.1.42). Catalysed by isocitrate dehydrogenase: CICDH, 105168086, 105176349. Alternatively: Isocitrate + NAD+ <=> 2-Oxoglutarate + CO2 + NADH + H+ (R00709, EC 1.1.1.41). Catalysed by isocitrate dehydrogenase (NAD+): 105161377, 105169847, 105173000, 105174309.

## Ornithine biosynthesis, glutamate => ornithine (module M00028, complete in this genome)
1) L-Glutamate => N-Acetyl-L-glutamate. Acetyl-CoA + L-Glutamate <=> CoA + N-Acetyl-L-glutamate (R00259, EC 2.3.1.1). Catalysed by glutamate N-acetyltransferase / amino-acid N-acetyltransferase: 105174420; amino-acid N-acetyltransferase: 105158587, 105177830, 105177832, 105179660.
2) N-Acetyl-L-glutamate => N-Acetyl-L-glutamate 5-phosphate. ATP + N-Acetyl-L-glutamate <=> ADP + N-Acetyl-L-glutamate 5-phosphate (R02649, EC 2.7.2.8). Catalysed by acetylglutamate kinase: NAGK (105178118).
3) N-Acetyl-L-glutamate 5-phosphate => N-Acetyl-L-glutamate 5-semialdehyde. N-Acetyl-L-glutamate 5-semialdehyde + Orthophosphate + NADP+ <=> N-Acetyl-L-glutamate 5-phosphate + NADPH + H+ (R03443, EC 1.2.1.38). Catalysed by N-acetyl-gamma-glutamyl-phosphate reductase: 105169577, 105172856.
4) N-Acetyl-L-glutamate 5-semialdehyde => N-Acetylornithine. N-Acetylornithine + 2-Oxoglutarate <=> N-Acetyl-L-glutamate 5-semialdehyde + L-Glutamate (R02283, EC 2.6.1.11). Catalysed by acetylornithine aminotransferase: 105158340, 105164944.
5) N-Acetylornithine => L-Ornithine. N-Acetylornithine + H2O <=> Acetate + L-Ornithine (R00669, EC 3.5.1.14, 3.5.1.16). Catalysed by acetylornithine deacetylase: 105155951; aminoacylase: 105159481, AQI (105172986). Alternatively: N-Acetylornithine + L-Glutamate <=> L-Ornithine + N-Acetyl-L-glutamate (R02282, EC 2.3.1.35). Catalysed by glutamate N-acetyltransferase / amino-acid N-acetyltransferase: 105174420.

## Leucine biosynthesis, 2-oxoisovalerate => 2-oxoisocaproate (module M00432, complete in this genome)
1) 3-Methyl-2-oxobutanoic acid + Acetyl-CoA => alpha-Isopropylmalate. alpha-Isopropylmalate + CoA <=> Acetyl-CoA + 3-Methyl-2-oxobutanoic acid + H2O (R01213, EC 2.3.3.13). Catalysed by 2-isopropylmalate synthase: 105158757, 105166490.
2) alpha-Isopropylmalate => (2R,3S)-3-Isopropylmalate. alpha-Isopropylmalate <=> 2-Isopropylmaleate + H2O (R03968, EC 4.2.1.33). Catalysed by 3-isopropylmalate/(R)-2-methylmalate dehydratase large subunit: 105158613, 105171812; 3-isopropylmalate/(R)-2-methylmalate dehydratase small subunit: 105164373. Then: (2R,3S)-3-Isopropylmalate <=> 2-Isopropylmaleate + H2O (R04001, EC 4.2.1.33). Catalysed by 3-isopropylmalate/(R)-2-methylmalate dehydratase large subunit: 105158613, 105171812; 3-isopropylmalate/(R)-2-methylmalate dehydratase small subunit: 105164373.
3) (2R,3S)-3-Isopropylmalate => 4-Methyl-2-oxopentanoate. (2R,3S)-3-Isopropylmalate + NAD+ <=> (2S)-2-Isopropyl-3-oxosuccinate + NADH + H+ (R04426, EC 1.1.1.85). Catalysed by 3-isopropylmalate dehydrogenase: IMD2 (105158342). Then: 4-Methyl-2-oxopentanoate + CO2 <=> (2S)-2-Isopropyl-3-oxosuccinate (R01652). Non-enzymatic.

## Isoleucine biosynthesis, pyruvate => 2-oxobutanoate (module M00535, partly present)
1) Pyruvate => (R)-2-Methylmalate. Reaction R07399. No gene is listed for this step.
2) (R)-2-Methylmalate => 2-Methylmaleate. (R)-2-Methylmalate <=> 2-Methylmaleate + H2O (R03896, EC 4.2.1.35). Catalysed by 3-isopropylmalate/(R)-2-methylmalate dehydratase large subunit: 105158613, 105171812; 3-isopropylmalate/(R)-2-methylmalate dehydratase small subunit: 105164373.
3) 2-Methylmaleate => D-erythro-3-Methylmalate. 2-Methylmaleate + H2O <=> D-erythro-3-Methylmalate (R03898, EC 4.2.1.35). Catalysed by 3-isopropylmalate/(R)-2-methylmalate dehydratase large subunit: 105158613, 105171812; 3-isopropylmalate/(R)-2-methylmalate dehydratase small subunit: 105164373.
4) D-erythro-3-Methylmalate => 2-Oxobutanoate. 2-Oxobutanoate + CO2 + NADH + H+ <=> D-erythro-3-Methylmalate + NAD+ (R00994, EC 1.1.1.85). Catalysed by 3-isopropylmalate dehydrogenase: IMD2.

## Further reactions
- L-Aspartate => 4-Phospho-L-aspartate. ATP + L-Aspartate <=> ADP + 4-Phospho-L-aspartate (R00480, EC 2.7.2.4). Catalysed by aspartate kinase: 105168476, 105176227.
- 4-Phospho-L-aspartate => L-Aspartate 4-semialdehyde. L-Aspartate 4-semialdehyde + Orthophosphate + NADP+ <=> 4-Phospho-L-aspartate + NADPH + H+ (R02291, EC 1.2.1.11). Catalysed by aspartate-semialdehyde dehydrogenase: 105156186.
- 2-Oxoglutarate <=> L-Glutamate. L-Alanine + 2-Oxoglutarate <=> Pyruvate + L-Glutamate (R00258, EC 2.6.1.2). Catalysed by alanine transaminase: ALAAT2 (105157882), 105162863; glutamate--glyoxylate aminotransferase: AOAT2 (105156639), 105168292.
- Links 2-Oxoglutarate + L-Phenylalanine and L-Glutamate + Phenylpyruvate. L-Phenylalanine + 2-Oxoglutarate <=> Phenylpyruvate + L-Glutamate (R00694, EC 2.6.1.1). Catalysed by aspartate aminotransferase, chloroplastic: ASP5 (105165023), 105167001; aspartate aminotransferase, cytoplasmic: ASP2 (105162085), ASP3 (105170896); aspartate aminotransferase, mitochondrial: ASP1 (105165617).
- Links 2-Oxoglutarate + L-Tyrosine and L-Glutamate + 3-(4-Hydroxyphenyl)pyruvate. L-Tyrosine + 2-Oxoglutarate <=> 3-(4-Hydroxyphenyl)pyruvate + L-Glutamate (R00734, EC 2.6.1.1). Catalysed by aspartate aminotransferase, chloroplastic: ASP5, 105167001; aspartate aminotransferase, cytoplasmic: ASP2, ASP3; aspartate aminotransferase, mitochondrial: ASP1.
- 2-Oxoglutarate => Succinyl-CoA. 2-Oxoglutarate + CoA + NAD+ <=> Succinyl-CoA + CO2 + NADH + H+ (R08549, EC 1.2.1.105). Catalysed by 2-oxoglutarate dehydrogenase E1 component: 105167725, 105172198; dihydrolipoyl dehydrogenase: 105156821, 105172423, 105178852, 105178905; 2-oxoglutarate dehydrogenase E2 component (dihydrolipoamide succinyltransferase): 105173879, 105173897.
- 2-Oxoadipate => Glutaryl-CoA. 2-Oxoadipate + CoA + NAD+ <=> Glutaryl-CoA + CO2 + NADH + H+ (R01933, EC 1.2.1.-). Catalysed by dihydrolipoyl dehydrogenase: 105156821, 105172423, 105178852, 105178905; 2-oxoglutarate dehydrogenase E2 component (dihydrolipoamide succinyltransferase): 105173879, 105173897.
- Pyruvate => Acetyl-CoA. Pyruvate + CoA + NAD+ <=> Acetyl-CoA + CO2 + NADH + H+ (R00209, EC 1.2.1.104). Catalysed by pyruvate dehydrogenase E1 component subunit alpha: 105156579, 105168190, 105179394; pyruvate dehydrogenase E1 component subunit beta: 105155251, 105157584, MAB1 (105158166), 105165509, 105165996, 105168458, 105175732, 105176884, 105180286; dihydrolipoyl dehydrogenase: 105156821, 105172423, 105178852, 105178905; pyruvate dehydrogenase E2 component (dihydrolipoyllysine-residue acetyltransferase): 105157775, LTA2 (105161131), LTA3 (105161299), EMB3003 (105176069).
- 3-Methyl-2-oxobutanoic acid => 2-Methylpropanoyl-CoA. 3-Methyl-2-oxobutanoic acid + CoA + NAD+ <=> 2-Methylpropanoyl-CoA + CO2 + NADH + H+ (R01210, EC 1.2.1.25). Catalysed by 2-oxoisovalerate dehydrogenase E1 component subunit alpha: 105178070, 105180006; 2-oxoisovalerate dehydrogenase E1 component subunit beta: 105170579; dihydrolipoyl dehydrogenase: 105156821, 105172423, 105178852, 105178905; 2-oxoisovalerate dehydrogenase E2 component (dihydrolipoyl transacylase): BCE2 (105171598).
- 2-Oxobutanoate <=> (S)-2-Aminobutanoate. (S)-2-Aminobutanoate + 2-Oxoglutarate <=> 2-Oxobutanoate + L-Glutamate (R10991, EC 2.6.1.42). Catalysed by branched-chain amino acid aminotransferase: 105155643, 105161322, 105162194.
- 2-Oxobutanoate <=> (S)-2-Aminobutanoate. L-Alanine + 2-Oxobutanoate <=> Pyruvate + (S)-2-Aminobutanoate (R10992, EC 2.6.1.44). Catalysed by alanine-glyoxylate transaminase / (R)-3-amino-2-methylpropionate-pyruvate transaminase: 105163930, 105163983, AGT2 (105171238), PYD4 (105174636), 105176497.
- (S)-3-Methyl-2-oxopentanoic acid => (S)-2-Methylbutanoyl-CoA. (S)-3-Methyl-2-oxopentanoic acid + CoA + NAD+ <=> (S)-2-Methylbutanoyl-CoA + CO2 + NADH + H+ (R03171, EC 1.2.1.25). Catalysed by 2-oxoisovalerate dehydrogenase E1 component subunit alpha: 105178070, 105180006; 2-oxoisovalerate dehydrogenase E1 component subunit beta: 105170579; dihydrolipoyl dehydrogenase: 105156821, 105172423, 105178852, 105178905; 2-oxoisovalerate dehydrogenase E2 component (dihydrolipoyl transacylase): BCE2.
- Oxaloacetate <=> L-Aspartate. L-Aspartate + 2-Oxoglutarate <=> Oxaloacetate + L-Glutamate (R00355, EC 2.6.1.1). Catalysed by aspartate aminotransferase, chloroplastic: ASP5, 105167001; aspartate aminotransferase, cytoplasmic: ASP2, ASP3; aspartate aminotransferase, mitochondrial: ASP1.
- alpha-Isopropylmalate => (2R,3S)-3-Isopropylmalate. (2R,3S)-3-Isopropylmalate <=> alpha-Isopropylmalate (R10170, EC 4.2.1.33). Catalysed by 3-isopropylmalate/(R)-2-methylmalate dehydratase large subunit: 105158613, 105171812; 3-isopropylmalate/(R)-2-methylmalate dehydratase small subunit: 105164373.
- (2R,3S)-3-Isopropylmalate => 4-Methyl-2-oxopentanoate. (2R,3S)-3-Isopropylmalate + NAD+ <=> 4-Methyl-2-oxopentanoate + CO2 + NADH + H+ (R10052, EC 1.1.1.85). Catalysed by 3-isopropylmalate dehydrogenase: IMD2.
- 4-Methyl-2-oxopentanoate <=> L-Leucine. L-Leucine + 2-Oxoglutarate <=> 4-Methyl-2-oxopentanoate + L-Glutamate (R01090, EC 2.6.1.42). Catalysed by branched-chain amino acid aminotransferase: 105155643, 105161322, 105162194.
- 4-Methyl-2-oxopentanoate => 3-Methylbutanoyl-CoA. 4-Methyl-2-oxopentanoate + CoA + NAD+ <=> 3-Methylbutanoyl-CoA + CO2 + NADH + H+ (R01651, EC 1.2.1.25). Catalysed by 2-oxoisovalerate dehydrogenase E1 component subunit alpha: 105178070, 105180006; 2-oxoisovalerate dehydrogenase E1 component subunit beta: 105170579; dihydrolipoyl dehydrogenase: 105156821, 105172423, 105178852, 105178905; 2-oxoisovalerate dehydrogenase E2 component (dihydrolipoyl transacylase): BCE2.
- L-Alanine <=> Pyruvate. L-Alanine + Glyoxylate <=> Pyruvate + Glycine (R00369, EC 2.6.1.44). Catalysed by alanine-glyoxylate transaminase / (R)-3-amino-2-methylpropionate-pyruvate transaminase: 105163930, 105163983, AGT2, PYD4, 105176497; alanine-glyoxylate transaminase / serine-glyoxylate transaminase / serine-pyruvate transaminase: 105163654, AGT (105170923); glutamate--glyoxylate aminotransferase: AOAT2, 105168292.
- Indolylmethylthiohydroximate => Indolylmethyl-desulfoglucosinolate. Indolylmethylthiohydroximate + UDP-glucose <=> Indolylmethyl-desulfoglucosinolate + UDP (R08164, EC 2.4.1.195). Catalysed by N-hydroxythioamide S-beta-glucosyltransferase: UGT74B1 (105168211).
- 2-(2'-Methylthio)ethylmalic acid <=> 3-(2'-Methylthio)ethylmalic acid (R08620, EC 4.2.1.170). Catalysed by 3-isopropylmalate/(R)-2-methylmalate dehydratase large subunit: 105158613, 105171812.
- Links 2-Oxo-5-methylthiopentanoic acid and Homomethionine. 2-Oxo-5-methylthiopentanoic acid + L-Amino acid <=> Homomethionine + 2-Oxo acid (R08622, EC 2.6.1.-). Catalysed by branched-chain amino acid aminotransferase: 105155643, 105161322, 105162194.
- 4-Methylthiobutylthiohydroximate => 3-Methylthiopropyl-desulfoglucosinolate. 4-Methylthiobutylthiohydroximate + UDP-glucose <=> 3-Methylthiopropyl-desulfoglucosinolate + UDP (R08668, EC 2.4.1.195). Catalysed by N-hydroxythioamide S-beta-glucosyltransferase: UGT74B1.
- 2-(3'-Methylthio)propylmalic acid <=> 3-(3'-Methylthio)propylmalic acid (R08624, EC 4.2.1.170). Catalysed by 3-isopropylmalate/(R)-2-methylmalate dehydratase large subunit: 105158613, 105171812.
- Links 2-Oxo-6-methylthiohexanoic acid and Dihomomethionine. 2-Oxo-6-methylthiohexanoic acid + L-Amino acid <=> Dihomomethionine + 2-Oxo acid (R08626, EC 2.6.1.-). Catalysed by branched-chain amino acid aminotransferase: 105155643, 105161322, 105162194.
- 2-(4'-Methylthio)butylmalic acid <=> 3-(4'-Methylthio)butylmalic acid (R08628, EC 4.2.1.170). Catalysed by 3-isopropylmalate/(R)-2-methylmalate dehydratase large subunit: 105158613, 105171812.
- 2-(5'-Methylthio)pentylmalic acid <=> 3-(5'-Methylthio)pentylmalic acid (R08634, EC 4.2.1.170). Catalysed by 3-isopropylmalate/(R)-2-methylmalate dehydratase large subunit: 105158613, 105171812.
- 2-(6'-Methylthio)hexylmalic acid <=> 3-(6'-Methylthio)hexylmalic acid (R08641, EC 4.2.1.170). Catalysed by 3-isopropylmalate/(R)-2-methylmalate dehydratase large subunit: 105158613, 105171812.
- 2-(7'-Methylthio)heptylmalic acid <=> 3-(7'-Methylthio)heptylmalic acid (R08645, EC 4.2.1.170). Catalysed by 3-isopropylmalate/(R)-2-methylmalate dehydratase large subunit: 105158613, 105171812.
- Phenylacetothiohydroximate => Benzyl-desulfoglucosinolate. UDP-glucose + Phenylacetothiohydroximate <=> UDP + Desulfoglucotropeolin (R03213, EC 2.4.1.195). Catalysed by N-hydroxythioamide S-beta-glucosyltransferase: UGT74B1.

## Modules complete in this genome
- Valine/isoleucine biosynthesis, pyruvate => valine / 2-oxobutanoate => isoleucine (M00019)
- Ornithine biosynthesis, glutamate => ornithine (M00028)
- Citrate cycle, first carbon oxidation, oxaloacetate => 2-oxoglutarate (M00010)
- Leucine biosynthesis, 2-oxoisovalerate => 2-oxoisocaproate (M00432)
- Pyruvate oxidation, pyruvate => acetyl-CoA (M00307)
